GCF_001424045 (apachecolab/GEM-Generation-Pipeline): Fatty acid synthesis
Organism: an organism or community that the file does not name
4 reactions and 5 genes.
The model file names no subsystems; reactions are grouped by the subsystem or pathway that their identifiers have in BiGG, VMH, KEGG or MetaCyc, so a group may be only a fragment of its pathway.

1. Fatty acid biosynthesis (n-C14:1)
   Dodecanoyl-ACP (n-C12:0ACP) + 2 H+ + Malonyl-[acyl-carrier protein] + NADPH → Acyl carrier protein + CO2 + H2O + NADP+ + Cis-tetradec-7-enoyl-[acyl-carrier protein] (n-C14:1)  (cytosol)
   Genes: WP_062595203.1 or (WP_062595203.1 and WP_062596355.1)
   MetaNetX MNXR99417

2. B-ketoacyl synthetase (octadecanoate), EC 2.3.1.41
   Acetyl-CoA + 23 H+ + 8 Malonyl CoA + 16 NADPH → 8 CO2 + 9 CoA + 7 H2O + 16 NADP+ + Octadecanoate (n-C18:0)  (cytosol)
   Genes: (WP_062594841.1 and WP_062594842.1 and WP_062596355.1) or (WP_062469489.1 and WP_062594841.1 and WP_062594842.1 and WP_062596355.1)
   MetaNetX MNXR100911

3. B-ketoacyl synthetase (n-C18:1)
   Acetyl-CoA + 22 H+ + 8 Malonyl CoA + 15 NADPH → 8 CO2 + 9 CoA + 7 H2O + 15 NADP+ + Octadecenoate (n-C18:1)  (cytosol)
   Genes: (WP_062594841.1 and WP_062594842.1 and WP_062596355.1) or (WP_062469489.1 and WP_062594841.1 and WP_062594842.1 and WP_062596355.1)
   MetaNetX MNXR100915

4. B-ketoacyl synthetase (n-C16:1)
   Acetyl-CoA + 19 H+ + 7 Malonyl CoA + 13 NADPH → 7 CO2 + 8 CoA + 6 H2O + Hexadecenoate (n-C16:1) + 13 NADP+  (cytosol)
   Genes: (WP_062594841.1 and WP_062594842.1 and WP_062596355.1) or (WP_062469489.1 and WP_062594841.1 and WP_062594842.1 and WP_062596355.1)
   MetaNetX MNXR100923

Genes: WP_062595203.1, WP_062596355.1, WP_062594841.1, WP_062594842.1, WP_062469489.1